bin1 (pavan-kumar-s/community_modelling): rosmarinic acid biosynthesis II
Organism: an organism or community that the file does not name
6 reactions and 14 genes.

- NAD + PLCT <=> H+ + NADH + Phenylpyruvate in the cytosol. Phenyllactate:NAD+ oxidoreductase (EC 1.1.1.237), encoded by NODE_1_1441983_1443053 or NODE_1_807397_806411.
- NADP + PLCT <=> H+ + NADPH + Phenylpyruvate in the cytosol. Phenyllactate:NADP+ oxidoreductase (EC 1.1.1.237), encoded by NODE_1_1441983_1443053 or NODE_1_807397_806411.
- 2-Oxoglutarate + L-Dopa <=> L-Glutamate + 3-(3,4-Dihydroxyphenyl)pyruvate in the cytosol. 3,4-Dihydroxy-L-phenylalanine:2-oxoglutarate aminotransferase (EC 2.6.1.49), encoded by NODE_1_898757_900181 or NODE_1_812523_814019 or NODE_11_68682_67147 or NODE_18_38505_39989 or NODE_18_48292_49734 or NODE_2_403450_401999 or NODE_2_64478_62970 or NODE_2_480556_482028 or NODE_3_359885_358416 or NODE_3_333738_335219 or NODE_3_53840_52395 or NODE_5_69304_67850.
- NAD + 3-(3,4-Dihydroxyphenyl)lactate <=> H+ + NADH + 3-(3,4-Dihydroxyphenyl)pyruvate in the cytosol. 4-Hydroxyphenyllactate:NAD+ oxidoreductase (EC 1.1.1.237), encoded by NODE_1_1441983_1443053.
- NAD + HPL <=> H+ + NADH + p-hydroxyphenylpyruvate in the cytosol. 4-hydroxyphenyllactate:NAD+ oxidoreductase (EC 1.1.1.237), encoded by NODE_1_1441983_1443053 or NODE_1_807397_806411.
- NADP + HPL <=> H+ + NADPH + p-hydroxyphenylpyruvate in the cytosol. 4-Hydroxyphenyllactate:NADP+ oxidoreductase (EC 1.1.1.237), encoded by NODE_1_1441983_1443053 or NODE_1_807397_806411.